A KEGG organism pathway
Organism: Aureliella helgolandensis (Prokaryotes > Bacteria > Planctomycetota > Aureliella)
Derived from the reference map by orthology, which does not show that the pathway is active here.

Reaction sequence 1
Step 1: UDP-N-acetyl-alpha-D-glucosamine => UDP-N-acetyl-2-amino-2-deoxy-D-glucuronate. UDP-N-acetyl-alpha-D-glucosamine + 2 NAD+ + H2O <=> UDP-N-acetyl-2-amino-2-deoxy-D-glucuronate + 2 NADH + 2 H+ (R00421, EC 1.1.1.136). Catalysed by UDP-N-acetyl-D-glucosamine/UDP-N-acetyl-D-galactosamine dehydrogenase: wbpA (Q31a_44960).
Step 2: UDP-N-acetyl-2-amino-2-deoxy-D-glucuronate => UDP-2-acetamido-2-deoxy-alpha-D-ribo-hex-3-uluronate. UDP-N-acetyl-2-amino-2-deoxy-D-glucuronate + NAD+ <=> UDP-2-acetamido-2-deoxy-alpha-D-ribo-hex-3-uluronate + NADH + H+ (R10140, EC 1.1.1.335). Catalysed by UDP-N-acetyl-2-amino-2-deoxyglucuronate dehydrogenase: ycjS_2 (Q31a_45900).
Step 3: UDP-2-acetamido-2-deoxy-alpha-D-ribo-hex-3-uluronate => UDP-2-acetamido-3-amino-2,3-dideoxy-alpha-D-glucuronate. UDP-2-acetamido-2-deoxy-alpha-D-ribo-hex-3-uluronate + L-Glutamate <=> UDP-2-acetamido-3-amino-2,3-dideoxy-alpha-D-glucuronate + 2-Oxoglutarate (R10141, EC 2.6.1.98). Catalysed by UDP-2-acetamido-2-deoxy-ribo-hexuluronate aminotransferase: wbpE_2 (Q31a_44980).
Step 4: UDP-2-acetamido-3-amino-2,3-dideoxy-alpha-D-glucuronate => UDP-2,3-diacetamido-2,3-dideoxy-alpha-D-glucuronate. Acetyl-CoA + UDP-2-acetamido-3-amino-2,3-dideoxy-alpha-D-glucuronate <=> CoA + UDP-2,3-diacetamido-2,3-dideoxy-alpha-D-glucuronate (R10100, EC 2.3.1.201). Catalysed by UDP-2-acetamido-3-amino-2,3-dideoxy-glucuronate N-acetyltransferase: fdtC (Q31a_30440), wbpD (Q31a_44990).
Step 5: UDP-2,3-diacetamido-2,3-dideoxy-alpha-D-glucuronate <=> UDP-2,3-diacetamido-2,3-dideoxy-alpha-D-mannuronate (R09600, EC 5.1.3.23). Catalysed by UDP-GlcNAc3NAcA epimerase: wbpI_1 (Q31a_45020).

Reaction sequence 2
Step 1: D-Fructose 6-phosphate <=> D-Mannose 6-phosphate. D-Mannose 6-phosphate <=> D-Fructose 6-phosphate (R00772, EC 5.3.1.8). Catalysed by mannose-6-phosphate isomerase: gmuF (Q31a_55440).
Step 2: D-Mannose 6-phosphate <=> D-Mannose 1-phosphate (R01818, EC 5.4.2.8). Catalysed by phosphomannomutase: glmM (Q31a_50120).
Step 3: D-Mannose 1-phosphate => GDP-mannose. GTP + D-Mannose 1-phosphate <=> Diphosphate + GDP-mannose (R00885, EC 2.7.7.13). Catalysed by mannose-1-phosphate guanylyltransferase: manC (Q31a_21970).
Step 4: GDP-mannose => GDP-4-dehydro-6-deoxy-D-mannose. GDP-mannose <=> GDP-4-dehydro-6-deoxy-D-mannose + H2O (R00888, EC 4.2.1.47). Catalysed by GDPmannose 4,6-dehydratase: gmd_1 (Q31a_13490), gmd_2 (Q31a_45190), gmd_3 (Q31a_49380).
Step 5: GDP-4-dehydro-6-deoxy-D-mannose => GDP-4-amino-4,6-dideoxy-alpha-D-mannose. GDP-4-amino-4,6-dideoxy-alpha-D-mannose + 2-Oxoglutarate <=> GDP-4-dehydro-6-deoxy-D-mannose + L-Glutamate (R10460, EC 2.6.1.102). Catalysed by perosamine synthetase: epsN_2 (Q31a_17810), epsN_3 (Q31a_30460), epsN_4 (Q31a_45130).

Reaction sequence 3
Step 1: D-Ribulose 5-phosphate => D-Arabinose 5-phosphate. D-Arabinose 5-phosphate <=> D-Ribulose 5-phosphate (R01530, EC 5.3.1.13). Catalysed by arabinose-5-phosphate isomerase: kdsD (Q31a_04170).
Step 2: D-Arabinose 5-phosphate => 3-Deoxy-D-manno-octulosonate 8-phosphate. 3-Deoxy-D-manno-octulosonate 8-phosphate + Orthophosphate <=> Phosphoenolpyruvate + D-Arabinose 5-phosphate + H2O (R03254, EC 2.5.1.55). Catalysed by 2-dehydro-3-deoxyphosphooctonate aldolase (KDO 8-P synthase): kdsA (Q31a_10760).
Step 3: 3-Deoxy-D-manno-octulosonate 8-phosphate => 3-Deoxy-D-manno-octulosonate. 3-Deoxy-D-manno-octulosonate 8-phosphate + H2O <=> 3-Deoxy-D-manno-octulosonate + Orthophosphate (R03350, EC 3.1.3.45). Catalysed by 3-deoxy-D-manno-octulosonate 8-phosphate phosphatase (KDO 8-P phosphatase): kdsC (Q31a_04160).
Step 4: 3-Deoxy-D-manno-octulosonate => CMP-3-deoxy-D-manno-octulosonate. CTP + 3-Deoxy-D-manno-octulosonate <=> Diphosphate + CMP-3-deoxy-D-manno-octulosonate (R03351, EC 2.7.7.38). Catalysed by 3-deoxy-manno-octulosonate cytidylyltransferase (CMP-KDO synthetase): kpsU (Q31a_64600).

Reaction sequence 4
Step 1: UDP-N-acetyl-alpha-D-glucosamine => UDP-N-acetyl-2-amino-2-deoxy-D-glucuronate. Reaction R00421 (wbpA), as in step 1 of reaction sequence 1.
Step 2: UDP-N-acetyl-2-amino-2-deoxy-D-glucuronate <=> UDP-N-acetyl-D-galactosaminuronic acid (R08706, EC 5.1.3.45). Catalysed by UDP-N-acetylglucosamine/UDP-N-acetyl-alpha-D-glucosaminouronate 4-epimerase: Q31a_44970.
Step 3: From the substrate of step 1: UDP-N-acetyl-alpha-D-glucosamine <=> UDP-N-acetyl-D-galactosamine (R00418, EC 5.1.3.7). Catalysed by UDP-N-acetylglucosamine/UDP-N-acetyl-alpha-D-glucosaminouronate 4-epimerase: Q31a_44970.
Step 4: UDP-N-acetyl-D-galactosamine => UDP-N-acetyl-D-galactosaminuronic acid. UDP-N-acetyl-D-galactosamine + 2 NAD+ + H2O <=> UDP-N-acetyl-D-galactosaminuronic acid + 2 NADH + 2 H+ (R06894, EC 1.1.1.-). Catalysed by UDP-N-acetyl-D-glucosamine/UDP-N-acetyl-D-galactosamine dehydrogenase: wbpA.

Reaction sequence 5
Step 1: alpha-D-Glucose => alpha-D-Glucose 6-phosphate. ATP + alpha-D-Glucose <=> ADP + alpha-D-Glucose 6-phosphate (R01786, EC 2.7.1.2). Catalysed by glucokinase: glcK_1 (Q31a_32380), glcK_2 (Q31a_62390).
Step 2: alpha-D-Glucose 6-phosphate => D-Glucose 1-phosphate. D-Glucose 1-phosphate <=> alpha-D-Glucose 6-phosphate (R00959, EC 5.4.2.2). Catalysed by phosphoglucomutase: pgcA (Q31a_50110).
Step 3: D-Glucose 1-phosphate => UDP-glucose. UTP + D-Glucose 1-phosphate <=> Diphosphate + UDP-glucose (R00289, EC 2.7.7.9). Catalysed by UTP--glucose-1-phosphate uridylyltransferase: gtaB (Q31a_23270).

Reaction sequence 6
Step 1: UDP-glucose => UDP-glucuronate. UDP-glucose + H2O + 2 NAD+ <=> UDP-glucuronate + 2 NADH + 2 H+ (R00286, EC 1.1.1.22). Catalysed by UDPglucose 6-dehydrogenase: tuaD (Q31a_49370).
Step 2: UDP-glucuronate <=> UDP-D-galacturonate (R01385, EC 5.1.3.6). Catalysed by UDP-glucuronate 4-epimerase: rffG_1 (Q31a_23920).

Reaction sequence 7 (genes listed for only part of it)
Step 1: D-Fructose 6-phosphate => D-Glucosamine 6-phosphate. L-Glutamine + D-Fructose 6-phosphate <=> L-Glutamate + D-Glucosamine 6-phosphate (R00768, EC 2.6.1.16). Catalysed by glutamine---fructose-6-phosphate transaminase (isomerizing): glmS (Q31a_18460).
Step 2: D-Glucosamine 6-phosphate => alpha-D-Glucosamine 1-phosphate. Reaction R02060. No gene is listed for this step.
Step 3: alpha-D-Glucosamine 1-phosphate => N-Acetyl-alpha-D-glucosamine 1-phosphate. Acetyl-CoA + alpha-D-Glucosamine 1-phosphate <=> CoA + N-Acetyl-alpha-D-glucosamine 1-phosphate (R05332, EC 2.3.1.157). Catalysed by bifunctional UDP-N-acetylglucosamine pyrophosphorylase / glucosamine-1-phosphate N-acetyltransferase: glmU_2 (Q31a_50840).
Step 4: N-Acetyl-alpha-D-glucosamine 1-phosphate => UDP-N-acetyl-alpha-D-glucosamine. UTP + N-Acetyl-alpha-D-glucosamine 1-phosphate <=> Diphosphate + UDP-N-acetyl-alpha-D-glucosamine (R00416, EC 2.7.7.23). Catalysed by UDP-N-acetylglucosamine/UDP-N-acetylgalactosamine diphosphorylase: Q31a_02190; bifunctional UDP-N-acetylglucosamine pyrophosphorylase / glucosamine-1-phosphate N-acetyltransferase: glmU_2.
Step 5: UDP-N-acetyl-alpha-D-glucosamine => UDP-N-acetyl-3-(1-carboxyvinyl)-D-glucosamine. Reaction R00660. No gene is listed for this step.
Step 6: UDP-N-acetyl-3-(1-carboxyvinyl)-D-glucosamine => UDP-N-acetylmuramate. UDP-N-acetylmuramate + NAD+ <=> UDP-N-acetyl-3-(1-carboxyvinyl)-D-glucosamine + NADH + H+ (R03191, EC 1.3.1.98). Catalysed by UDP-N-acetylmuramate dehydrogenase: murB (Q31a_25510). Alternatively: UDP-N-acetylmuramate + NADP+ <=> UDP-N-acetyl-3-(1-carboxyvinyl)-D-glucosamine + NADPH + H+ (R03192, EC 1.3.1.98). Catalysed by UDP-N-acetylmuramate dehydrogenase: murB.

Reaction sequence 8 (genes listed for only part of it)
Step 1: D-Glucose 1-phosphate => dTDP-glucose. dTTP + D-Glucose 1-phosphate <=> Diphosphate + dTDP-glucose (R02328, EC 2.7.7.24). Catalysed by glucose-1-phosphate thymidylyltransferase: rmlA (Q31a_56860).
Step 2: dTDP-glucose => dTDP-4-oxo-6-deoxy-D-glucose. dTDP-glucose <=> dTDP-4-oxo-6-deoxy-D-glucose + H2O (R06513, EC 4.2.1.46). Catalysed by dTDP-glucose 4,6-dehydratase: rffG_2 (Q31a_56870).
Step 3: dTDP-4-oxo-6-deoxy-D-glucose => dTDP-4-dehydro-beta-L-rhamnose. Reaction R06514. No gene is listed for this step.
Step 4: dTDP-4-dehydro-beta-L-rhamnose => dTDP-L-rhamnose. dTDP-L-rhamnose + NADP+ <=> dTDP-4-dehydro-beta-L-rhamnose + NADPH + H+ (R02777, EC 1.1.1.133). Catalysed by dTDP-4-dehydrorhamnose reductase: rfbD (Q31a_20720).

Reaction sequence 9 (genes listed for only part of it)
Step 1: D-Glucose 1-phosphate => CDP-glucose. CTP + D-Glucose 1-phosphate <=> Diphosphate + CDP-glucose (R00956, EC 2.7.7.33). Catalysed by glucose-1-phosphate cytidylyltransferase: rfbF (Q31a_64240).
Step 2: CDP-glucose => CDP-4-dehydro-6-deoxy-D-glucose. CDP-glucose <=> CDP-4-dehydro-6-deoxy-D-glucose + H2O (R02426, EC 4.2.1.45). Catalysed by CDP-glucose 4,6-dehydratase: rfbG (Q31a_64250).
Step 3: CDP-4-dehydro-6-deoxy-D-glucose => CDP-4-dehydro-3,6-dideoxy-D-glucose. Reaction R03391 or R03392. No gene is listed for this step.
Step 4: CDP-4-dehydro-3,6-dideoxy-D-glucose => CDP-abequose. Reaction R08711. No gene is listed for this step.

Further reactions
* N-Acetyl-alpha-D-galactosamine 1-phosphate => UDP-N-acetyl-D-galactosamine. UTP + N-Acetyl-alpha-D-galactosamine 1-phosphate <=> Diphosphate + UDP-N-acetyl-D-galactosamine (R10183, EC 2.7.7.83). Catalysed by UDP-N-acetylglucosamine/UDP-N-acetylgalactosamine diphosphorylase: Q31a_02190.
* UDP-glucuronate => UDP-D-xylose. UDP-glucuronate <=> UDP-D-xylose + CO2 (R01384, EC 4.1.1.35). Catalysed by UDP-glucuronate decarboxylase: Q31a_30650.
* myo-Inositol => D-Glucuronate. myo-Inositol + Oxygen <=> D-Glucuronate + H2O (R01184, EC 1.13.99.1). Catalysed by inositol oxygenase: Q31a_63950.
* alpha-D-Galactose 1-phosphate => UDP-alpha-D-galactose. UDP-glucose + alpha-D-Galactose 1-phosphate <=> D-Glucose 1-phosphate + UDP-alpha-D-galactose (R00955, EC 2.7.7.12). Catalysed by UDPglucose--hexose-1-phosphate uridylyltransferase: galT (Q31a_12670).
* GDP-4-dehydro-6-deoxy-D-mannose => GDP-L-fucose. GDP-L-fucose + NADP+ <=> GDP-4-dehydro-6-deoxy-D-mannose + NADPH + H+ (R05692, EC 1.1.1.271). Catalysed by GDP-L-fucose synthase: fcl (Q31a_49390).
* UDP-N-acetyl-alpha-D-glucosamine <=> UDP-N-acetyl-D-mannosamine (R00420, EC 5.1.3.14). Catalysed by UDP-N-acetylglucosamine 2-epimerase (non-hydrolysing): wecB (Q31a_44940), wbpI_2 (Q31a_52090).
* UDP-glucose <=> UDP-alpha-D-galactose (R00291, EC 5.1.3.2). Catalysed by UDP-glucose 4-epimerase: arnA (Q31a_22510), Q31a_22580, galE (Q31a_56150).
* D-Glucose 1-phosphate => ADP-glucose. ATP + D-Glucose 1-phosphate <=> Diphosphate + ADP-glucose (R00948, EC 2.7.7.27). Catalysed by glucose-1-phosphate adenylyltransferase: glgC_1 (Q31a_05720), glgC_2 (Q31a_08920).
* GDP-mannose => GDP-D-mannuronate. GDP-mannose + H2O + 2 NAD+ <=> GDP-D-mannuronate + 2 NADH + 2 H+ (R00880, EC 1.1.1.132). Catalysed by GDP-mannose 6-dehydrogenase: algD (Q31a_57060).
* alpha-D-Glucose 6-phosphate <=> D-Fructose 6-phosphate (R13199, EC 5.3.1.9). Catalysed by glucose-6-phosphate isomerase: pgi_1 (Q31a_37020), pgi_2 (Q31a_62990).
* D-Fructose => D-Fructose 6-phosphate. ATP + D-Fructose <=> ADP + D-Fructose 6-phosphate (R00760, EC 2.7.1.4). Catalysed by fructokinase: kdgK_1 (Q31a_17930).

Name of this pathway: Biosynthesis of nucleotide sugars - Aureliella helgolandensis
KEGG pathway ahel01250
Class: Pathway map

Modules complete in this genome
* CMP-KDO biosynthesis, ribulose-5P => CMP-KDO (M00063)
* UDP-Glc biosynthesis, Glc => UDP-Glc (M00549)
* GDP-L-Fuc biosynthesis, GDP-Man => GDP-L-Fuc (M01016)
* UDP-GalNAcA biosynthesis, UDP-GlcNAc => UDP-GalNAcA (M01036)
* UDP-GlcA/GalA biosynthesis, UDP-Glc => UDP-GlcA => UDP-GalA (M00999)
* UDP-ManNAc3NAcA biosynthesis, UDP-GlcNAc => UDP-ManNAc3NAcA (M01035)
* GDP-D-Rha4N biosynthesis, Fru-6P => GDP-D-Rha4N (M01006)
* GDP-Man biosynthesis, Fru-6P => GDP-Man (M01000)
